AGORA2 Helicobacter pylori CPY6261: Nucleotide sugar metabolism
Organism: Helicobacter pylori CPY6261
4 reactions and 2 genes.
Reactions are grouped by the subsystem they have in other AGORA2 strains.

- D-Glucose 1-phosphate + GTP + H+ => GDP-glucose + Diphosphate in the cytoplasm. GTP:alpha-D-glucose-1-phosphate guanylyltransferase, encoded by DV55_RS04770.
- dTTP + D-Glucose 1-phosphate + H+ => dTDP-glucose(2-) + Diphosphate in the cytoplasm. Glucose-1-Phosphate Thymidylyltransferase (EC 2.7.7.24), no gene assigned. MetaNetX MNXR69063.
- dTDP-glucose(2-) => dTDP-4-dehydro-6-deoxy-alpha-D-glucose(2-) + H2O in the cytoplasm. DTDPglucose 4, 6-Dehydratase (EC 4.2.1.46), no gene assigned. MetaNetX MNXR5009.
- L-glutamate + UDP-4-ketopentose <=> 2-Oxoglutarate + UDP-4-amino-4-deoxy-L-arabinose in the cytoplasm. UDP-4-amino-4-deoxy-L-arabinose--oxoglutarate aminotransferase, encoded by WP_000657231.1.